One subsystem of C_beijerinckii_791 (DriesClose/Validation-PaRMMoSaHN), a genome-scale metabolic model of an organism or community that the file does not name: 5 reactions and 3 genes.

reaction | equation | compartment | EC | gene rule | PMID
murein D,D-carboxypeptidase (murein5p5p) (periplasm) | H2O + two linked disacharide pentapeptide murein units (uncrosslinked, middle of chain) ⇌ D-Alanine + two linked disacharide pentapeptide and tetrapeptide murein units (uncrosslinked, middle of chain) | cytosol | 3.4.16.4 | HFBJIN_08540 or HFBJIN_08545 or HFBJIN_24715 | -
murein D,D-carboxypeptidase (murein5px4p) (periplasm) | D-Alanine + two disacharide linked murein units, tetrapeptide corsslinked tetrapeptide (A2pm->D-ala) (middle of chain) → H2O + two disacharide linked murein units, pentapeptide crosslinked tetrapeptide (A2pm->D-ala) (middle of chain) | cytosol | 3.4.16.4 | HFBJIN_08540 or HFBJIN_08545 or HFBJIN_24715 | -
murein D,D-carboxypeptidase (murein5px4px4p) (periplasm) | D-Alanine + three disacharide linked murein units (tetrapeptide crosslinked tetrapeptide (A2pm->D-ala) & tetrapeptide corsslinked tetrapeptide (A2pm->D-ala)) (middle of chain) → H2O + three disacharide linked murein units (pentapeptide crosslinked tetrapeptide (A2pm->D-ala) tetrapeptide corsslinked tetrapeptide (A2pm->D-ala)) (middle of chain) | cytosol | 3.4.16.4 | HFBJIN_08540 or HFBJIN_08545 or HFBJIN_24715 | -
murein D,D-carboxypeptidase (murein5p4p) (periplasm) | H2O + two linked disacharide pentapeptide and tetrapeptide murein units (uncrosslinked, middle of chain) ⇌ D-Alanine + two linked disacharide tetrapeptide murein units (uncrosslinked, middle of chain) | cytosol | 3.4.16.4 | HFBJIN_08540 or HFBJIN_08545 or HFBJIN_24715 | -
murein D,D-carboxypeptidase (murein5p3p) (periplasm) | H2O + two linked disacharide pentapeptide and tripeptide murein units (uncrosslinked, middle of chain) ⇌ D-Alanine + two linked disacharide tetrapeptide and tripeptide murein units (uncrosslinked, middle of chain) | cytosol | 3.4.16.4 | HFBJIN_08540 or HFBJIN_08545 or HFBJIN_24715 | -

Subsystem: peptidoglycan maturation (meso-diaminopimelate containing)